Pathway: Carbon metabolism - Oenanthe melanoleuca (Eastern black-eared wheatear)
KEGG pathway oma01200
Organism: Oenanthe melanoleuca (Eastern black-eared wheatear) (Eukaryotes > Animals > Birds > Passeriformes)
Projected from a reference pathway through KEGG orthologs, so not all of it need apply to this organism.
Class: Pathway map

Carbon metabolism is the most basic aspect of life. This map presents an overall view of central carbon metabolism, where the number of carbons is shown for each compound denoted by a circle, excluding a cofactor (CoA, CoM, THF, or THMPT) that is replaced by an asterisk. The map contains carbon utilization pathways of glycolysis (map00010), pentose phosphate pathway (map00030), and citrate cycle (map00020), and six known carbon fixation pathways (map00710 and map00720) as well as some pathways of methane metabolism (map00680). The six carbon fixation pathways are: (1) reductive pentose phosphate cycle (Calvin cycle) in plants and cyanobacteria that perform oxygenic photosynthesis, (2) reductive citrate cycle in photosynthetic green sulfur bacteria and some chemolithoautotrophs, (3) 3-hydroxypropionate bi-cycle in photosynthetic green nonsulfur bacteria, two variants of 4-hydroxybutyrate pathways in Crenarchaeota called (4) hydroxypropionate-hydroxybutyrate cycle and (5) dicarboxylate-hydroxybutyrate cycle, and (6) reductive acetyl-CoA pathway in methanogenic bacteria.

## Pentose phosphate pathway (Pentose phosphate cycle) (module M00004, complete in this genome)
Step 1: beta-D-Glucose 6-phosphate => D-Glucono-1,5-lactone 6-phosphate. beta-D-Glucose 6-phosphate + NADP+ <=> D-Glucono-1,5-lactone 6-phosphate + NADPH + H+ (R02736, EC 1.1.1.363, 1.1.1.49). Catalysed by glucose-6-phosphate 1-dehydrogenase: G6PD (130266112); hexose-6-phosphate dehydrogenase: H6PD (130261713). Alternatively: beta-D-Glucose 6-phosphate + NAD+ <=> D-Glucono-1,5-lactone 6-phosphate + NADH + H+ (R10907, EC 1.1.1.363). Catalysed by glucose-6-phosphate 1-dehydrogenase: G6PD.
Step 2: D-Glucono-1,5-lactone 6-phosphate => 6-Phospho-D-gluconate. D-Glucono-1,5-lactone 6-phosphate + H2O <=> 6-Phospho-D-gluconate (R02035, EC 3.1.1.31). Catalysed by 6-phosphogluconolactonase: PGLS (130263059); hexose-6-phosphate dehydrogenase: H6PD.
Step 3: 6-Phospho-D-gluconate => D-Ribulose 5-phosphate. 6-Phospho-D-gluconate + NADP+ <=> D-Ribulose 5-phosphate + CO2 + NADPH + H+ (R01528, EC 1.1.1.44). Catalysed by 6-phosphogluconate dehydrogenase: PGD (130261708). Alternatively: 6-Phospho-D-gluconate + NAD+ <=> D-Ribulose 5-phosphate + CO2 + NADH + H+ (R10221, EC 1.1.1.343). Catalysed by 6-phosphogluconate dehydrogenase: PGD.
Step 4: D-Ribulose 5-phosphate <=> D-Xylulose 5-phosphate (R01529, EC 5.1.3.1). Catalysed by ribulose-phosphate 3-epimerase: RPE (130255348).
Step 5: From the product of step 3: D-Ribulose 5-phosphate <=> D-Ribose 5-phosphate. D-Ribose 5-phosphate <=> D-Ribulose 5-phosphate (R01056, EC 5.3.1.6). Catalysed by ribose 5-phosphate isomerase A: RPIA (130252339).
Step 6: D-Ribose 5-phosphate + D-Xylulose 5-phosphate <=> Sedoheptulose 7-phosphate + D-Glyceraldehyde 3-phosphate. Sedoheptulose 7-phosphate + D-Glyceraldehyde 3-phosphate <=> D-Ribose 5-phosphate + D-Xylulose 5-phosphate (R01641, EC 2.2.1.1). Catalysed by transketolase: TKT (130258484).
Step 7: Sedoheptulose 7-phosphate + D-Glyceraldehyde 3-phosphate <=> D-Erythrose 4-phosphate + D-Fructose 6-phosphate (R08575, EC 2.2.1.2). Catalysed by transaldolase: TALDO1 (130254539).
Step 8: D-Erythrose 4-phosphate + D-Xylulose 5-phosphate <=> D-Fructose 6-phosphate + D-Glyceraldehyde 3-phosphate. D-Fructose 6-phosphate + D-Glyceraldehyde 3-phosphate <=> D-Erythrose 4-phosphate + D-Xylulose 5-phosphate (R01067, EC 2.2.1.1). Catalysed by transketolase: TKT.
Step 9: D-Fructose 6-phosphate <=> alpha-D-Glucose 6-phosphate. alpha-D-Glucose 6-phosphate <=> D-Fructose 6-phosphate (R13199, EC 5.3.1.9). Catalysed by glucose-6-phosphate isomerase: GPI (130257831).
Step 10: alpha-D-Glucose 6-phosphate <=> beta-D-Glucose 6-phosphate (R02739, EC 5.3.1.9). Catalysed by glucose-6-phosphate isomerase: GPI.

## Glycolysis (Embden-Meyerhof pathway), glucose => pyruvate (module M00001, complete in this genome)
Step 1: alpha-D-Glucose => alpha-D-Glucose 6-phosphate. ATP + alpha-D-Glucose <=> ADP + alpha-D-Glucose 6-phosphate (R01786, EC 2.7.1.1, 2.7.1.2). Catalysed by hexokinase: 130254666, 130254667, HK3 (130258611), 130261853; glucokinase: GCK (130261867). Alternatively: alpha-D-Glucose + ADP <=> alpha-D-Glucose 6-phosphate + AMP (R09085, EC 2.7.1.147). Catalysed by ADP-dependent glucokinase: ADPGK (130257584).
Step 2: alpha-D-Glucose 6-phosphate <=> D-Fructose 6-phosphate. Reaction R13199 (GPI), as in step 9 of module M00004.
Step 3: D-Fructose 6-phosphate => D-Fructose 1,6-bisphosphate. ATP + D-Fructose 6-phosphate <=> ADP + D-Fructose 1,6-bisphosphate (R00756, EC 2.7.1.11). Catalysed by 6-phosphofructokinase 1: PFKP (130250398), PFKL (130257025), PFKM (130265669).
Step 4: D-Fructose 1,6-bisphosphate <=> Glycerone phosphate + D-Glyceraldehyde 3-phosphate (R01068, EC 4.1.2.13). Catalysed by fructose-bisphosphate aldolase, class I: ALDOC (130261004), 130265593.
Step 5: Glycerone phosphate <=> D-Glyceraldehyde 3-phosphate. D-Glyceraldehyde 3-phosphate <=> Glycerone phosphate (R01015, EC 5.3.1.1). Catalysed by triosephosphate isomerase (TIM): TPI1 (130249208).
Step 6: D-Glyceraldehyde 3-phosphate <=> 3-Phospho-D-glyceroyl phosphate. D-Glyceraldehyde 3-phosphate + Orthophosphate + NAD+ <=> 3-Phospho-D-glyceroyl phosphate + NADH + H+ (R01061, EC 1.2.1.12). Catalysed by glyceraldehyde 3-phosphate dehydrogenase (phosphorylating): GAPDH (130267118).
Step 7: 3-Phospho-D-glyceroyl phosphate <=> 3-Phospho-D-glycerate. ATP + 3-Phospho-D-glycerate <=> ADP + 3-Phospho-D-glyceroyl phosphate (R01512, EC 2.7.2.3). Catalysed by phosphoglycerate kinase: PGK1 (130252983).
Step 8: 3-Phospho-D-glycerate <=> 2-Phospho-D-glycerate. 2-Phospho-D-glycerate <=> 3-Phospho-D-glycerate (R01518, EC 5.4.2.11). Catalysed by 2,3-bisphosphoglycerate-dependent phosphoglycerate mutase: PGAM1 (130254763).
Step 9: 2-Phospho-D-glycerate <=> Phosphoenolpyruvate. 2-Phospho-D-glycerate <=> Phosphoenolpyruvate + H2O (R00658, EC 4.2.1.11). Catalysed by enolase 1/2/3: ENO2 (130248517), ENO1 (130261673); enolase 4: ENO4 (130254849).
Step 10: Phosphoenolpyruvate => Pyruvate. ATP + Pyruvate <=> ADP + Phosphoenolpyruvate (R00200, EC 2.7.1.40). Catalysed by pyruvate kinase: PKM (130257224).

## Citrate cycle, first carbon oxidation, oxaloacetate => 2-oxoglutarate (module M00010, complete in this genome)
Step 1: Oxaloacetate + Acetyl-CoA <=> Citrate. Citrate + CoA <=> Acetyl-CoA + H2O + Oxaloacetate (R00351, EC 2.3.3.1). Catalysed by citrate synthase: CS (130265699).
Step 2: Citrate => Isocitrate. Citrate <=> cis-Aconitate + H2O (R01325, EC 4.2.1.3). Catalysed by aconitate hydratase: ACO2 (130265075), ACO1 (130265552). Then: Isocitrate <=> cis-Aconitate + H2O (R01900, EC 4.2.1.3). Catalysed by aconitate hydratase: ACO2, ACO1. Alternatively: Citrate <=> Isocitrate (R01324, EC 4.2.1.3). Catalysed by aconitate hydratase: ACO2, ACO1.
Step 3: Isocitrate => 2-Oxoglutarate. Isocitrate + NADP+ <=> Oxalosuccinate + NADPH + H+ (R01899, EC 1.1.1.42). Catalysed by isocitrate dehydrogenase: IDH1 (130255584), IDH2 (130257327). Then: Oxalosuccinate <=> 2-Oxoglutarate + CO2 (R00268, EC 1.1.1.42). Catalysed by isocitrate dehydrogenase: IDH1, IDH2. Alternatively: Isocitrate + NADP+ <=> 2-Oxoglutarate + CO2 + NADPH + H+ (R00267, EC 1.1.1.42). Catalysed by isocitrate dehydrogenase: IDH1, IDH2. Alternatively: Isocitrate + NAD+ <=> 2-Oxoglutarate + CO2 + NADH + H+ (R00709, EC 1.1.1.41). Catalysed by isocitrate dehydrogenase (NAD+): IDH3B (130252106), IDH3A (130257283).

## Glycine cleavage system (module M00621, complete in this genome)
Step 1: Glycine + Lipoylprotein <=> [Protein]-S8-aminomethyldihydrolipoyllysine + CO2 (R03425, EC 1.4.4.2). Catalysed by glycine cleavage system P protein (glycine dehydrogenase): GLDC (130265650).
Step 2: [Protein]-S8-aminomethyldihydrolipoyllysine + Tetrahydrofolate <=> Dihydrolipoylprotein + 5,10-Methylenetetrahydrofolate + Ammonia (R04125, EC 2.1.2.10). Catalysed by glycine cleavage system T protein (aminomethyltransferase): AMT (130258174).
Step 3: Dihydrolipoylprotein => Lipoylprotein. Dihydrolipoylprotein + NAD+ <=> Lipoylprotein + NADH + H+ (R03815, EC 1.8.1.4). Catalysed by dihydrolipoyl dehydrogenase: DLD (130263377).
Step 4: From the substrate of step 2: Glycine + Tetrahydrofolate => Ammonia + 5,10-Methylenetetrahydrofolate. Glycine + Tetrahydrofolate + NAD+ <=> 5,10-Methylenetetrahydrofolate + Ammonia + CO2 + NADH + H+ (R01221, EC 1.4.1.27). Catalysed by glycine cleavage system P protein (glycine dehydrogenase): GLDC; dihydrolipoyl dehydrogenase: DLD; glycine cleavage system T protein (aminomethyltransferase): AMT; glycine cleavage system H protein: GCSH (130257985).

## Serine biosynthesis, glycerate-3P => serine (module M00020, complete in this genome)
Step 1: 3-Phospho-D-glycerate => 3-Phosphonooxypyruvate. 3-Phospho-D-glycerate + NAD+ <=> 3-Phosphonooxypyruvate + NADH + H+ (R01513, EC 1.1.1.95). Catalysed by D-3-phosphoglycerate dehydrogenase / 2-oxoglutarate reductase: PHGDH (130256502).
Step 2: 3-Phosphonooxypyruvate => O-Phospho-L-serine. O-Phospho-L-serine + 2-Oxoglutarate <=> 3-Phosphonooxypyruvate + L-Glutamate (R04173, EC 2.6.1.52). Catalysed by phosphoserine aminotransferase: PSAT1 (130264856).
Step 3: O-Phospho-L-serine => L-Serine. O-Phospho-L-serine + H2O <=> L-Serine + Orthophosphate (R00582, EC 3.1.3.3). Catalysed by phosphoserine phosphatase: PSPH (130260915).

## Propanoyl-CoA metabolism, propanoyl-CoA => succinyl-CoA (module M00741, complete in this genome)
Step 1: Propanoyl-CoA => (S)-Methylmalonyl-CoA. ATP + Propanoyl-CoA + HCO3- <=> ADP + Orthophosphate + (S)-Methylmalonyl-CoA (R01859, EC 6.4.1.3). Catalysed by propionyl-CoA carboxylase alpha subunit: PCCA (130256384); propionyl-CoA carboxylase beta subunit: PCCB (130256992).
Step 2: (S)-Methylmalonyl-CoA => (R)-Methylmalonyl-CoA. (R)-Methylmalonyl-CoA <=> (S)-Methylmalonyl-CoA (R02765, EC 5.1.99.1). Catalysed by methylmalonyl-CoA/ethylmalonyl-CoA epimerase: MCEE (130257571).
Step 3: (R)-Methylmalonyl-CoA <=> Succinyl-CoA (R00833, EC 5.4.99.2). Catalysed by methylmalonyl-CoA mutase: MMUT (130251546).

## Reductive pentose phosphate cycle (Calvin cycle) (module M00165, partly present)
Step 1: CO2 + D-Ribulose 1,5-bisphosphate => 3-Phospho-D-glycerate. Reaction R00024. No gene is listed for this step.
Step 2: 3-Phospho-D-glycerate <=> 3-Phospho-D-glyceroyl phosphate. Reaction R01512 (PGK1), as in step 7 of module M00001.
Step 3: 3-Phospho-D-glyceroyl phosphate <=> D-Glyceraldehyde 3-phosphate. Reaction R01061 (GAPDH), as in step 6 of module M00001.
Step 4: D-Glyceraldehyde 3-phosphate <=> Glycerone phosphate. Reaction R01015 (TPI1), as in step 5 of module M00001.
Step 5: D-Glyceraldehyde 3-phosphate + Glycerone phosphate <=> D-Fructose 1,6-bisphosphate. Reaction R01068 (ALDOC, 130265593), as in step 4 of module M00001.
Step 6: D-Fructose 1,6-bisphosphate => D-Fructose 6-phosphate. D-Fructose 1,6-bisphosphate + H2O <=> D-Fructose 6-phosphate + Orthophosphate (R00762, EC 3.1.3.11). Catalysed by fructose-1,6-bisphosphatase I: 130265281, 130265282.
Step 7: D-Fructose 6-phosphate + D-Glyceraldehyde 3-phosphate <=> D-Erythrose 4-phosphate + D-Xylulose 5-phosphate. Reaction R01067 (TKT), as in step 8 of module M00004.
Step 8: D-Erythrose 4-phosphate + Glycerone phosphate => Sedoheptulose 1,7-bisphosphate. Sedoheptulose 1,7-bisphosphate <=> Glycerone phosphate + D-Erythrose 4-phosphate (R01829, EC 4.1.2.13). Catalysed by fructose-bisphosphate aldolase, class I: ALDOC, 130265593.
Step 9: From the product of step 7: D-Erythrose 4-phosphate + D-Fructose 6-phosphate <=> Sedoheptulose 7-phosphate + D-Glyceraldehyde 3-phosphate. Reaction R08575 (TALDO1), as in step 7 of module M00004.
Step 10: From the product of step 8: Sedoheptulose 1,7-bisphosphate => Sedoheptulose 7-phosphate. Reaction R01845. No gene is listed for this step.
Step 11: Sedoheptulose 7-phosphate + D-Glyceraldehyde 3-phosphate <=> D-Ribose 5-phosphate + D-Xylulose 5-phosphate. Reaction R01641 (TKT), as in step 6 of module M00004.
Step 12: D-Ribose 5-phosphate <=> D-Ribulose 5-phosphate. Reaction R01056 (RPIA), as in step 5 of module M00004.
Step 13: From the product of step 11: D-Xylulose 5-phosphate <=> D-Ribulose 5-phosphate. Reaction R01529 (RPE), as in step 4 of module M00004.
Step 14: D-Ribulose 5-phosphate => D-Ribulose 1,5-bisphosphate. Reaction R01523. No gene is listed for this step.

## Citrate cycle (TCA cycle, Krebs cycle) (module M00009, partly present)
Step 1: Acetyl-CoA + Oxaloacetate <=> Citrate. Reaction R00351 (CS), as in step 1 of module M00010.
Step 2: Citrate => Isocitrate. Reaction R01325 (ACO2, ACO1), as in step 2 of module M00010. Then: Reaction R01900 (ACO2, ACO1), as in step 2 of module M00010. Alternatively: Reaction R01324 (ACO2, ACO1), as in step 2 of module M00010.
Step 3: Isocitrate => 2-Oxoglutarate. Reaction R01899 (IDH1, IDH2), as in step 3 of module M00010. Then: Reaction R00268 (IDH1, IDH2), as in step 3 of module M00010. Alternatively: Reaction R00267 (IDH1, IDH2), as in step 3 of module M00010. Alternatively: Reaction R00709 (IDH3B, IDH3A), as in step 3 of module M00010.
Step 4: 2-Oxoglutarate + Enzyme N6-(lipoyl)lysine => [Dihydrolipoyllysine-residue succinyltransferase] S-succinyldihydrolipoyllysine. 2-Oxoglutarate + Thiamin diphosphate <=> 3-Carboxy-1-hydroxypropyl-ThPP + CO2 (R00621, EC 1.2.4.2). Catalysed by 2-oxoglutarate dehydrogenase E1 component: OGDHL (130255048), OGDH (130261955). Then: 3-Carboxy-1-hydroxypropyl-ThPP + Enzyme N6-(lipoyl)lysine <=> [Dihydrolipoyllysine-residue succinyltransferase] S-succinyldihydrolipoyllysine + Thiamin diphosphate (R03316, EC 1.2.4.2). Catalysed by 2-oxoglutarate dehydrogenase E1 component: OGDHL, OGDH. Alternatively: 2-Oxoglutarate + Enzyme N6-(lipoyl)lysine <=> [Dihydrolipoyllysine-residue succinyltransferase] S-succinyldihydrolipoyllysine + CO2 (R01700, EC 1.2.4.2). Catalysed by 2-oxoglutarate dehydrogenase E1 component: OGDHL, OGDH.
Step 5: [Dihydrolipoyllysine-residue succinyltransferase] S-succinyldihydrolipoyllysine => Succinyl-CoA + Enzyme N6-(dihydrolipoyl)lysine. Succinyl-CoA + Enzyme N6-(dihydrolipoyl)lysine <=> CoA + [Dihydrolipoyllysine-residue succinyltransferase] S-succinyldihydrolipoyllysine (R02570, EC 2.3.1.61). Catalysed by 2-oxoglutarate dehydrogenase E2 component (dihydrolipoamide succinyltransferase): DLST (130254164).
Step 6: Enzyme N6-(dihydrolipoyl)lysine => Enzyme N6-(lipoyl)lysine. Enzyme N6-(dihydrolipoyl)lysine + NAD+ <=> Enzyme N6-(lipoyl)lysine + NADH + H+ (R07618, EC 1.8.1.4). Catalysed by dihydrolipoyl dehydrogenase: DLD.
Step 7: Succinyl-CoA <=> Succinate. GTP + Succinate + CoA <=> GDP + Orthophosphate + Succinyl-CoA (R00432, EC 6.2.1.4). Catalysed by succinyl-CoA synthetase alpha subunit: SUCLG1 (130252893); succinyl-CoA synthetase beta subunit: SUCLG2 (130258310), SUCLA2 (130258601). Alternatively: ITP + Succinate + CoA <=> IDP + Orthophosphate + Succinyl-CoA (R00727, EC 6.2.1.4). Catalysed by succinyl-CoA synthetase alpha subunit: SUCLG1; succinyl-CoA synthetase beta subunit: SUCLG2, SUCLA2.
Step 8: Succinate <=> Fumarate. Quinone + Succinate <=> Hydroquinone + Fumarate (R02164, EC 1.3.5.1). Catalysed by succinate dehydrogenase (ubiquinone) flavoprotein subunit: SDHA (130248829); succinate dehydrogenase (ubiquinone) iron-sulfur subunit: SDHB (130261550); succinate dehydrogenase (ubiquinone) membrane anchor subunit: SDHD (130262484).
Step 9: Fumarate <=> (S)-Malate. (S)-Malate <=> Fumarate + H2O (R01082, EC 4.2.1.2). Catalysed by fumarate hydratase, class II: FH (130248831).
Step 10: (S)-Malate <=> Oxaloacetate. (S)-Malate + NAD+ <=> Oxaloacetate + NADH + H+ (R00342, EC 1.1.1.37). Catalysed by malate dehydrogenase: MDH1 (130251867); malate dehydrogenase: MDH2 (130261041).

## Photorespiration (module M00532, partly present)
Step 1: D-Ribulose 1,5-bisphosphate => 2-Phosphoglycolate + 3-Phospho-D-glycerate. Reaction R03140. No gene is listed for this step.
Step 2: 2-Phosphoglycolate => Glycolate. 2-Phosphoglycolate + H2O <=> Glycolate + Orthophosphate (R01334, EC 3.1.3.18). Catalysed by phosphoglycolate phosphatase: PGP (130259075).
Step 3: Glycolate + Oxygen <=> Glyoxylate + Hydrogen peroxide (R00475, EC 1.1.3.15). Catalysed by (S)-2-hydroxy-acid oxidase: HAO1 (130251490), HAO2 (130265022).
Step 4: Hydrogen peroxide => Oxygen. 2 Hydrogen peroxide <=> Oxygen + 2 H2O (R00009, EC 1.11.1.6). Catalysed by catalase: CAT (130253515).
Step 5: From the product of step 3: Glyoxylate + L-Glutamate => 2-Oxoglutarate + Glycine. Glycine + 2-Oxoglutarate <=> Glyoxylate + L-Glutamate (R00372, EC 2.6.1.44). Catalysed by alanine-glyoxylate transaminase / (R)-3-amino-2-methylpropionate-pyruvate transaminase: AGXT2 (130264800); alanine-glyoxylate transaminase / serine-glyoxylate transaminase / serine-pyruvate transaminase: AGXT (130256797).
* Alternative to step 5: Glyoxylate => Glycine. L-Alanine + Glyoxylate <=> Pyruvate + Glycine (R00369, EC 2.6.1.44). Catalysed by alanine-glyoxylate transaminase / (R)-3-amino-2-methylpropionate-pyruvate transaminase: AGXT2; alanine-glyoxylate transaminase / serine-glyoxylate transaminase / serine-pyruvate transaminase: AGXT.
Step 6: Glycine => L-Serine. 5,10-Methylenetetrahydrofolate + Glycine + H2O <=> Tetrahydrofolate + L-Serine (R00945, EC 2.1.2.1). Catalysed by glycine hydroxymethyltransferase: SHMT1 (130259261), SHMT2 (130265693).
Step 7: L-Serine + Glyoxylate <=> Hydroxypyruvate + Glycine (R00588, EC 2.6.1.45). Catalysed by alanine-glyoxylate transaminase / serine-glyoxylate transaminase / serine-pyruvate transaminase: AGXT.
Step 8: Hydroxypyruvate => D-Glycerate. Reaction R01388 or R01392. No gene is listed for this step.
Step 9: D-Glycerate => 3-Phospho-D-glycerate. Reaction R01514. No gene is listed for this step.
Step 10: From the product of step 7: Glycine => Ammonia. Reaction R01221 (GLDC, DLD, AMT, GCSH), as in step 4 of module M00621.

## Malonate semialdehyde pathway, propanoyl-CoA => acetyl-CoA (module M00013, partly present)
Step 1: Propanoyl-CoA => Propenoyl-CoA. Electron-transferring flavoprotein + Propanoyl-CoA <=> Reduced electron-transferring flavoprotein + Propenoyl-CoA (R04432, EC 1.3.8.1). Catalysed by butyryl-CoA dehydrogenase: ACADS (130259833). Alternatively: Propanoyl-CoA + Oxygen <=> Propenoyl-CoA + Hydrogen peroxide (R12356, EC 1.3.3.6). Catalysed by acyl-CoA oxidase: ACOX3 (130252192), ACOX1 (130260432).
Step 2: Propenoyl-CoA => 3-Hydroxypropionyl-CoA. 3-Hydroxypropionyl-CoA <=> Propenoyl-CoA + H2O (R03045, EC 4.2.1.17). Catalysed by enoyl-CoA hydratase: ECHS1 (130255158).
Step 3: 3-Hydroxypropionyl-CoA => 3-Hydroxypropanoate. 3-Hydroxypropanoate + CoA <=> 3-Hydroxypropionyl-CoA + H2O (R03158, EC 3.1.2.4). Catalysed by 3-hydroxyisobutyryl-CoA hydrolase: HIBCH (130255359).
Step 4: 3-Hydroxypropanoate => 3-Oxopropanoate. Reaction R01608. No gene is listed for this step.
Step 5: 3-Oxopropanoate => Acetyl-CoA. 3-Oxopropanoate + CoA + NAD+ <=> Acetyl-CoA + CO2 + NADH + H+ (R00705, EC 1.2.1.18, 1.2.1.27). Catalysed by malonate-semialdehyde dehydrogenase (acetylating) / methylmalonate-semialdehyde dehydrogenase: ALDH6A1 (130254127). Alternatively: 3-Oxopropanoate + CoA + NADP+ <=> Acetyl-CoA + CO2 + NADPH + H+ (R00706, EC 1.2.1.18). Catalysed by malonate-semialdehyde dehydrogenase (acetylating) / methylmalonate-semialdehyde dehydrogenase: ALDH6A1.

## C4-dicarboxylic acid cycle, NAD - malic enzyme type (module M00171, partly present)
Step 1: Phosphoenolpyruvate => Oxaloacetate. Reaction R00345. No gene is listed for this step.
Step 2: Oxaloacetate <=> L-Aspartate. L-Aspartate + 2-Oxoglutarate <=> Oxaloacetate + L-Glutamate (R00355, EC 2.6.1.1). Catalysed by aspartate aminotransferase, cytoplasmic: GOT1 (130254955); aspartate aminotransferase, mitochondrial: GOT2 (130257631).
Step 3: L-Aspartate <=> Oxaloacetate. Reaction R00355 (GOT1, GOT2), as in step 2 of module M00171.
Step 4: Oxaloacetate <=> (S)-Malate. Reaction R00342 (MDH1, MDH2), as in step 10 of module M00009.
Step 5: (S)-Malate <=> Pyruvate. (S)-Malate + NAD+ <=> Pyruvate + CO2 + NADH + H+ (R00214, EC 1.1.1.38). Catalysed by malate dehydrogenase (oxaloacetate-decarboxylating): ME2 (130265036).
Step 6: Pyruvate <=> L-Alanine. L-Alanine + 2-Oxoglutarate <=> Pyruvate + L-Glutamate (R00258, EC 2.6.1.2). Catalysed by alanine transaminase: GPT2 (130257729), GPT (130266288), 130266297.
Step 7: L-Alanine <=> Pyruvate. Reaction R00258 (GPT2, GPT, 130266297), as in step 6 of module M00171.
Step 8: Pyruvate => Phosphoenolpyruvate. Reaction R00206. No gene is listed for this step.

## Further reactions
* Crotonoyl-CoA <=> (S)-3-Hydroxybutanoyl-CoA. (S)-3-Hydroxybutanoyl-CoA <=> Crotonoyl-CoA + H2O (R03026, EC 4.2.1.17). Catalysed by enoyl-CoA hydratase: ECHS1.
* Acetoacetyl-CoA <=> Acetyl-CoA. 2 Acetyl-CoA <=> CoA + Acetoacetyl-CoA (R00238, EC 2.3.1.9). Catalysed by acetyl-CoA C-acetyltransferase: ACAT2 (130251176), ACAT1 (130253671).
* (2S)-Ethylmalonyl-CoA <=> (2R)-Ethylmalonyl-CoA (R09979, EC 5.1.99.1). Catalysed by methylmalonyl-CoA/ethylmalonyl-CoA epimerase: MCEE.
* Pyruvate => Oxaloacetate. ATP + Pyruvate + HCO3- <=> ADP + Orthophosphate + Oxaloacetate (R00344, EC 6.4.1.1). Catalysed by pyruvate carboxylase: PC (130262919).
* D-Glycerate => 2-Phospho-D-glycerate. D-Glycerate + ATP <=> 2-Phospho-D-glycerate + ADP (R08572, EC 2.7.1.165). Catalysed by glycerate 2-kinase: GLYCTK (130258283).
* Acetate => Acetyl-CoA. ATP + Acetate + CoA <=> AMP + Diphosphate + Acetyl-CoA (R00235, EC 6.2.1.1). Catalysed by acetyl-CoA synthetase: ACSS1 (130251147), 130254038, ACSS2 (130261185).
* Glycerone => Glycerone phosphate. ATP + Glycerone <=> ADP + Glycerone phosphate (R01011, EC 2.7.1.29). Catalysed by triose/dihydroxyacetone kinase / FAD-AMP lyase (cyclizing): TKFC (130253993).
* (S)-Malate <=> Pyruvate + CO2. (S)-Malate + NADP+ <=> Pyruvate + CO2 + NADPH + H+ (R00216, EC 1.1.1.40). Catalysed by malate dehydrogenase (oxaloacetate-decarboxylating)(NADP+): ME1 (130251675), ME3 (130256061).
* D-Ribose 5-phosphate <=> 5-Phospho-alpha-D-ribose 1-diphosphate. ATP + D-Ribose 5-phosphate <=> AMP + 5-Phospho-alpha-D-ribose 1-diphosphate (R01049, EC 2.7.6.1). Catalysed by ribose-phosphate pyrophosphokinase: PRPS1 (130253102), PRPS2 (130258866).
* 2-Oxoglutarate <=> L-Glutamate. L-Glutamate + NADP+ + H2O <=> 2-Oxoglutarate + Ammonia + NADPH + H+ (R00248, EC 1.4.1.3). Catalysed by glutamate dehydrogenase (NAD(P)+): 130266849.
* Pyruvate => Acetyl-CoA. Pyruvate + CoA + NAD+ <=> Acetyl-CoA + CO2 + NADH + H+ (R00209, EC 1.2.1.104). Catalysed by pyruvate dehydrogenase E1 component subunit alpha: PDHA1 (130258084); pyruvate dehydrogenase E1 component subunit beta: PDHB (130258434); dihydrolipoyl dehydrogenase: DLD; pyruvate dehydrogenase E2 component (dihydrolipoyllysine-residue acetyltransferase): DLAT (130262485).
* Butanoyl-CoA => Crotonoyl-CoA. Butanoyl-CoA + FAD <=> FADH2 + Crotonoyl-CoA (R01175, EC 1.3.3.6, 1.3.8.1). Catalysed by acyl-CoA oxidase: ACOX3, ACOX1; butyryl-CoA dehydrogenase: ACADS.
* 2-Oxoglutarate => Succinyl-CoA. 2-Oxoglutarate + CoA + NAD+ <=> Succinyl-CoA + CO2 + NADH + H+ (R08549, EC 1.2.1.105). Catalysed by 2-oxoglutarate dehydrogenase E1 component: OGDHL, OGDH; dihydrolipoyl dehydrogenase: DLD; 2-oxoglutarate dehydrogenase E2 component (dihydrolipoamide succinyltransferase): DLST.
* alpha-D-Glucose 6-phosphate <=> beta-D-Fructose 6-phosphate (R02740, EC 5.3.1.9). Catalysed by glucose-6-phosphate isomerase: GPI.
* L-Serine => Ammonia + Pyruvate. L-Serine <=> Pyruvate + Ammonia (R00220, EC 4.3.1.17, 4.3.1.19). Catalysed by threonine dehydratase: 130255118; L-serine/L-threonine ammonia-lyase: SDSL (130259656).
* Ammonia => Carbamoyl phosphate. 2 ATP + Ammonia + CO2 + H2O <=> 2 ADP + Orthophosphate + Carbamoyl phosphate (R00149, EC 6.3.4.16). Catalysed by carbamoyl-phosphate synthase (ammonia): CPS1 (130255623).
* D-Gluconic acid => 6-Phospho-D-gluconate. ATP + D-Gluconic acid <=> ADP + 6-Phospho-D-gluconate (R01737, EC 2.7.1.12). Catalysed by gluconokinase: IDNK (130264766).
* Formaldehyde => Formate. S-Formylglutathione + H2O <=> Formate + Glutathione (R00527, EC 3.1.2.12). Catalysed by S-formylglutathione hydrolase: ESD (130260467).
* Formaldehyde => Formate. S-(Hydroxymethyl)glutathione + NAD+ <=> S-Formylglutathione + NADH + H+ (R06983, EC 1.1.1.284). Catalysed by S-(hydroxymethyl)glutathione dehydrogenase / alcohol dehydrogenase: 130252889.
* D-Glucono-1,5-lactone => D-Gluconic acid. D-Glucono-1,5-lactone + H2O <=> D-Gluconic acid (R01519, EC 3.1.1.17). Catalysed by gluconolactonase: 130253019, 130253026.

## Modules complete in this genome
* Serine biosynthesis, glycerate-3P => serine (M00020)
* Citrate cycle, first carbon oxidation, oxaloacetate => 2-oxoglutarate (M00010)
* Glycolysis, core module involving three-carbon compounds (M00002)
* Pentose phosphate pathway (Pentose phosphate cycle) (M00004)
* PRPP biosynthesis, ribose-5P => PRPP (M00005)
* Pentose phosphate pathway, oxidative phase, glucose-6P => ribulose-5P (M00006)
* Glycolysis (Embden-Meyerhof pathway), glucose => pyruvate (M00001)
* Pentose phosphate pathway, non-oxidative phase, fructose-6P => ribose-5P (M00007)
* Propanoyl-CoA metabolism, propanoyl-CoA => succinyl-CoA (M00741)
* Glycine cleavage system (M00621)
* Pyruvate oxidation, pyruvate => acetyl-CoA (M00307)
